One subsystem of Path2Models BMID000000140904, a genome-scale metabolic model of Rickettsia rickettsii str. Brazil: 10 reactions and 8 genes.
The model assigns no subsystems; reactions are grouped by the KEGG pathway of their KEGG reaction, so a group may be only a fragment of its pathway. Arrows are two-way because the pipeline did not curate directions.

reaction | equation | compartment | EC | gene rule | PMID
ATP:L-aspartate 4-phosphotransferase | ATP + L-aspartate(1-) ⇌ 4-phosphonato-L-aspartic acid(2-) + ADP | intracellular | 2.7.2.4 | RPN_00595 | -
L-Aspartate-4-semialdehyde:NADP+ oxidoreductase (phosphorylating) | H(+) + 4-phosphonato-L-aspartic acid(2-) + NADPH ⇌ L-aspartate 4-semialdehyde + NADP(+) + phosphate | intracellular | 1.2.1.11 | RPN_04490 | -
L-threonine ammonia-lyase (2-oxobutanoate-forming) | NH4(+) + 2-oxobutanoate ⇌ L-threonine zwitterion | intracellular | 4.3.1.19 | RPN_03385 | -
dihydrolipoylprotein:NAD+ oxidoreductase | H(+) + NADH(2-) + lipoylprotein ⇌ dihydrolipoylprotein + NAD(+) | intracellular | 1.8.1.4 | RPN_00225 or RPN_02635 | -
S-aminomethyldihydrolipoylprotein:(6S)-tetrahydrofolate aminomethyltransferase (ammonia-forming) | NH4(+) + dihydrolipoylprotein + (6R)-5,10-methylenetetrahydrofolate ⇌ (6S)-5,6,7,8-tetrahydrofolate + S(8)-aminomethyldihydrolipoylprotein | intracellular | 2.1.2.10 | RPN_00685 | -
5,10-Methylenetetrahydrofolate:glycine hydroxymethyltransferase | (6R)-5,10-methylenetetrahydrofolate + H2O + glycine ⇌ L-serine + (6S)-5,6,7,8-tetrahydrofolate | intracellular | 2.1.2.1 | RPN_00685 | -
L-serine ammonia-lyase | NH4(+) + pyruvate ⇌ L-serine | intracellular | 4.2.1.13, 4.3.1.15, 4.3.1.17, 4.3.1.19 | RPN_03385 | -
CDP-diacylglycerol:L-serine 3-phosphatidyltransferase | H(+) + CMP + 3-sn-phosphatidyl-L-serine ⇌ a CDP-diacylglycerol + L-serine | intracellular | 2.7.8.8 | RPN_05060 | -
L-Serine:glyoxylate aminotransferase | L-serine + glyoxylate ⇌ glycine + 3-hydroxypyruvate | intracellular | 2.6.1.45 | RPN_00685 | -
succinyl-CoA:glycine C-succinyltransferase (decarboxylating) | H(+) + glycine + succinyl-CoA(5-) ⇌ CoA + CO(2) + 5-aminolevulinate | intracellular | 2.3.1.37 | RPN_07255 | -

Subsystem: Glycine, serine and threonine metabolism